Biotin metabolism in Escherichia coli 2785200
Subsystem of AGORA2 Escherichia coli 2785200, a genome-scale metabolic model of Escherichia coli 2785200, version 2.01. It holds 19 reactions and 13 genes.

- L-alanine + H+ + Pimeloyl-CoA ⇌ 8-Amino-7-oxononanoate + CO2 + CoA in the cytosol. 8-amino-7-oxononanoate synthase (EC 2.3.1.47), no gene assigned. MetaNetX MNXR733.
- 8-Amino-7-oxononanoate + S-Adenosyl-L-methionine ⇌ S-Adenosyl-4-methylthio-2-oxobutanoate + 7,8-Diaminononanoate in the cytosol. adenosylmethionine-8-amino-7-oxononanoate transaminase (EC 2.6.1.62), encoded by 1116016.3.1173.peg. MetaNetX MNXR700.
- ATP + CO2 + 7,8-Diaminononanoate → ADP + Dethiobiotin + 3 H+ + phosphate in the cytosol. dethiobiotin synthase (EC 6.3.3.3), encoded by 1116016.3.1177.peg or 1116016.3.2103.peg. MetaNetX MNXR1455.
- S-Adenosyl-L-methionine + Dethiobiotin + Sulfur → Biotin + 5-Deoxyadenosine + H+ + L-methionine in the cytosol. Biotin synthase (EC 2.8.1.6), encoded by 1116016.3.1174.peg. MetaNetX MNXR81823.
- Biotin amide + H2O ⇌ Biotin + Ammonium in the cytosol. Biotin-amide amidohydrolase, encoded by EC2785200_RS23275 or WP_001298964.1.
- d-biotin d-sulfoxide + H+ + NADH → Biotin + H2O + NAD+ in the cytosol. Biotin sulfoxide reductase (EC 1.-.-.-), encoded by EC2785200_RS21150 or WP_000013950.1. MetaNetX MNXR26767.
- d-biotin d-sulfoxide + H+ + NADPH → Biotin + H2O + NADP+ in the cytosol. Biotin sulfoxide reductase (EC 1.-.-.-), encoded by EC2785200_RS21150 or WP_000013950.1. MetaNetX MNXR26768.
- Holocarboxylase (biotin covalent bound to Lys residue of apoC) + ATP + Bicarbonate → ADP + Carboxybiotin-carboxyl-carrier protein + H+ + phosphate in the cytosol. biotin-carboxyl-carrier-protein:carbon-dioxide ligase (ADP-forming), encoded by (EC2785200_RS19240 and unknown gene and EC2785200_RS19385 and EC2785200_RS19245) or WP_001723199.1.
- Biocytin + H2O → Biotin + L-lysine in the cytosol. Biotinidase (Biotin) (EC 3.5.1.12), encoded by WP_001298964.1 or EC2785200_RS23275. MetaNetX MNXR96331.
- S-Adenosyl-L-methionine + Malonyl-CoA → S-Adenosyl-L-homocysteine + Malonyl-CoA methyl ester in the cytosol. Malonyl-CoA methyltransferase BioC (EC 2.1.1.197), no gene assigned.
- H+ + Malonyl-[acyl-carrier protein] + Malonyl-CoA methyl ester → 3-ketoglutaryl-ACP methyl ester + CO2 + CoA in the cytosol. Malonyl-CoA condensation catalyzed by FabH, no gene assigned.
- 3-ketoglutaryl-ACP methyl ester + H+ + NADPH → 3-hydroxyglutaryl-ACP methyl ester + NADP+ in the cytosol. 3-ketoacyl-ACP-reductase (FabG), no gene assigned.
- 3-hydroxyglutaryl-ACP methyl ester → Enoylglutaryl-ACP methyl ester + H2O in the cytosol. 3-hydroxyacyl-ACP-dehydratase (FabZ), no gene assigned.
- Enoylglutaryl-ACP methyl ester + H+ + NADPH → Glutaryl-ACP methyl ester + NADP+ in the cytosol. Enoyl-ACP-reductase (FabI), no gene assigned.
- Glutaryl-ACP methyl ester + H+ + Malonyl-[acyl-carrier protein] → 3-ketopimeloyl-ACP methyl ester + acyl carrier protein + CO2 in the cytosol. Glutaryl-ACP condensation catalyzed by FabB or FabF, no gene assigned.
- 3-ketopimeloyl-ACP methyl ester + H+ + NADPH → 3-hydroxypimeloyl-ACP methyl ester + NADP+ in the cytosol. 3-ketoacyl-ACP-reductase (FabG), no gene assigned.
- 3-hydroxypimeloyl-ACP methyl ester → Enoylpimeloyl-ACP methyl ester + H2O in the cytosol. 3-hydroxyacyl-ACP-dehydratase (FabZ), no gene assigned.
- Enoylpimeloyl-ACP methyl ester + H+ + NADPH → NADP+ + Pimeloyl-ACP methyl ester in the cytosol. Enoyl-ACP-reductase (FabI), no gene assigned.
- H2O + Pimeloyl-ACP methyl ester → H+ + methanol + Pimeloyl-ACP in the cytosol. Cleavage of ester from pimeloyl-ACP methyl ester (BioH) (EC 3.1.1.85), encoded by 1116016.3.3972_4.peg.

Genes: 1116016.3.1173.peg, EC2785200_RS23275, WP_001298964.1, EC2785200_RS21150, WP_000013950.1, EC2785200_RS19240, EC2785200_RS19385, EC2785200_RS19245, WP_001723199.1, 1116016.3.1174.peg, 1116016.3.1177.peg, 1116016.3.2103.peg, 1116016.3.3972_4.peg